# Cationic antimicrobial peptide (CAMP) resistance - Mycolicibacterium gilvum Spyr1
KEGG pathway msp01503
Organism: Mycolicibacterium gilvum Spyr1 (Prokaryotes > Bacteria > Actinomycetota > Mycolicibacterium)
The steps and any description are KEGG's general ones. This genome's genes are matched to them by orthology.
Class: Human Diseases > Drug resistance: antimicrobial

[Genes]
  Mspyr1_48950: N-acetylmuramoyl-L-alanine amidase [K01448; EC 3.5.1.28]
  Mspyr1_53370: N-acetylmuramoyl-L-alanine amidase [K01448; EC 3.5.1.28]
  Mspyr1_16350: trypsin-like serine protease with C-terminal PDZ domain [K04771; EC 3.4.21.107]
  Mspyr1_00150: peptidyl-prolyl cis-trans isomerase (rotamase) - cyclophilin family [K03767; EC 5.2.1.8]
